output_orthofinder_from_HS (PaulineGHG/aucomana): ubiquinol-7 biosynthesis (prokaryotic)
Organism: an organism or community that the file does not name
3 reactions and 3 genes.

1. 4-hydroxybenzoate polyprenyl transferase (RXN-9222)
   all-trans-heptaprenyl diphosphate + 4-Hydroxybenzoate => 4-hydroxy-3-heptaprenylbenzoate + diphosphate  (cytosol)
   Genes: c5010

2. 2-polyprenylphenol 6-hydroxylase (RXN-9224)
   2-heptaprenylphenol + dioxygen + NADPH + H+ => 3-(all-trans-heptaprenyl)benzene-1,2-diol + H2O + NADP+  (cytosol)
   Genes: c4784

3. 3-demethylubiquinone-7 3-O-methyltransferase (RXN-9229)
   S-adenosyl-L-methionine + 3-demethylubiquinol-7 => S-adenosyl-L-homocysteine + H+ + ubiquinol-7  (cytosol)
   Genes: c2774

Genes: c5010, c4784, c2774